model (SysBioChalmers/EnzymeConstrained_humanModels): Glycolysis / Gluconeogenesis
Organism: Homo sapiens
37 reactions and 53 genes.

reaction | equation | compartment | EC | gene rule | PMID
HMR_3905 | ethanol + NAD+ → acetaldehyde + H+ + NADH | cytosol | 1.1.1.1, 1.1.1.71 | ADHFE1 or PTGR3 or ADH5 | 10868354, 12491384, 12818203, 14674758, 15289102, 15299346, 15327949, 15682493, 15713978
HMR_4283 | acetaldehyde + H2O + NADP+ → acetate + 2 H+ + NADPH | cytosol | 1.2.1.5 | ALDH3B1 or ALDH1A3 | 16411662, 2060039, 7779080, 8155713, 8605195, 9228057
HMR_4097 | acetate + ATP + CoA → acetyl-CoA + AMP + PPi | cytosol | 6.2.1.1 | ACSS2 | 10843999, 11150295, 2884217, 4737256, 5995
HMR_4133 | acetate + ATP + H+ → acetyl adenylate + PPi | cytosol | 6.2.1.1 | ACSS2 | 10843999, 14086739, 238571, 2901103
HMR_4108 | acetyl adenylate + CoA → acetyl-CoA + AMP + H+ | cytosol | 6.2.1.1 | ACSS2 | 10843999, 14086739, 238571, 2901103
HMR_3907 | ethanol + NADP+ → acetaldehyde + H+ + NADPH | cytosol | 1.1.1.2 | AKR1A1 | -
HMR_4281 | H+ + NADH + pyruvate ⇌ L-lactate + NAD+ | peroxisome | 1.1.1.27 | LDHB or LDHA or UEVLD | 12042361, 17045662, 7449128, 9927705
HMR_8357 | acetaldehyde + H2O + NAD+ → acetate + 2 H+ + NADH | mitochondria | 1.2.1.3 | ALDH3A2 or ALDH2 or ALDH1B1 or ALDH9A1 or ALDH7A1 | -
HMR_4099 | acetate + ATP + CoA → acetyl-CoA + AMP + PPi | mitochondria | 6.2.1.1 | ACSS3 or ACSS1 | 10843999, 11150295, 2884217, 4737256, 5995
HMR_4360 | H2O + methylglyoxal + NADP+ → 2 H+ + NADPH + pyruvate | cytosol | 1.2.1.49 | PTGR3 | 20958, 4383524, 4391087, 6014, 7107625, 7107626, 7144586, 7763257, 7993370
HMR_4388 | H+ + NADH + pyruvate ⇌ L-lactate + NAD+ | cytosol | 1.1.1.27 | LDHB or LDHA or UEVLD | 12042361, 17045662, 7449128, 9927705
HMR_4363 | 2-phospho-D-glycerate ⇌ H2O + PEP | cytosol | 4.2.1.11 | ENO1 or ENO3 or ENO2 | 3536714, 7357031
HMR_4358 | ADP + H+ + PEP → ATP + pyruvate | cytosol | 2.7.1.40 | PKM or TMEM54 or HCN3 | 1009117, 7154942
HMR_4365 | 2-phospho-D-glycerate ⇌ 3-phospho-D-glycerate | cytosol | 5.4.2.11 | PGAM1 or BPGM | 2840859, 6322090, 9688259
HMR_4368 | 1,3-bisphospho-D-glycerate + ADP ⇌ 3-phospho-D-glycerate + ATP | cytosol | 2.7.2.3 | PGK1 or MIA3 | 367367, 4203909
HMR_4370 | 1,3-bisphospho-D-glycerate + H2O → 3-phospho-D-glycerate + H+ + Pi | cytosol | 3.6.1.7 | ACYP1 or ACYP2 | -
HMR_4371 | 1,3-bisphospho-D-glycerate → 2,3-bisphospho-D-glycerate + H+ | cytosol | 5.4.2.1, 5.4.2.4 | PGAM1 or BPGM | -
HMR_4372 | 2,3-bisphospho-D-glycerate + H2O → 3-phospho-D-glycerate + Pi | cytosol | 3.1.3.13 | BPGM | -
HMR_4373 | 1,3-bisphospho-D-glycerate + H+ + NADH ⇌ GAP + NAD+ + Pi | cytosol | 1.2.1.12 | GAPDH | 12027953, 14993695, 3370218, 7144574
HMR_4375 | DHAP + GAP ⇌ fructose-1,6-bisphosphate | cytosol | 4.1.2.13 | ALDOA or LOC112694756 | 10641038, 10797566, 12417303, 12676688, 1392515, 2752067
HMR_4391 | DHAP ⇌ GAP | cytosol | 5.3.1.1 | TPI1 | 1168838, 15262334, 15522269, 1959537, 2339591
HMR_4396 | glucose-1-phosphate ⇌ glucose-6-phosphate | cytosol | 5.4.2.2, 5.4.2.5, 5.4.2.6, 5.2.2.2 | PGM1 or PGM5 or PGM2 | 600270
HMR_4381 | fructose-6-phosphate ⇌ glucose-6-phosphate | cytosol | 5.3.1.9 | GPI | 2272676, 2843500
HMR_7748: Alpha-D-Glucose 6-Phosphate Ketol-Isomerase | beta-D-glucose-6-phosphate ⇌ glucose-6-phosphate | cytosol | 5.3.1.9 | GPI | -
HMR_4521 | glucose-6-phosphate + H2O → glucose + Pi | endoplasmic reticulum | 3.1.3.9 | G6PC3 | 12101013, 12485600, 1662952, 6291517, 6321405, 6935637
HMR_6410 | H+ + lipoamide + pyruvate → CO2 + S-acetyldihydrolipoamide | mitochondria | 1.2.4.1 | PDHA1 and PDHB | 18032470, 2323578, 2748588
HMR_6412 | CoA + S-acetyldihydrolipoamide → acetyl-CoA + dihydrolipoamide | mitochondria | 2.3.1.12 | DLD and PDHA1 and DLAT and PDHB | 12108679, 14741190
HMR_7745 | beta-D-glucose ⇌ glucose | cytosol | 5.1.3.3 | GALM | -
HMR_4394 | ATP + glucose → ADP + glucose-6-phosphate + H+ | cytosol | 2.7.1.1, 2.7.1.2, 2.7.1.147 | HKDC1 or HK1 or ADPGK or HK2 | 16906315, 7061426, 7150652, 8717435
HMR_7746 | ATP + beta-D-glucose → ADP + beta-D-glucose-6-phosphate + H+ | cytosol | 2.7.1.1, 2.7.1.2 | HKDC1 or HK1 or HK2 | -
HMR_7749: Beta-D-Glucose 6-Phosphate Ketol-Isomerase | beta-D-glucose-6-phosphate ⇌ fructose-6-phosphate | cytosol | 5.3.1.9 | GPI | -
HMR_4379 | ATP + fructose-6-phosphate → ADP + fructose-1,6-bisphosphate + H+ | cytosol | 2.7.1.11 | PFKP or PFKL or PFKM | 12049998, 5667967
HMR_4301 | fructose-6-phosphate + UTP → fructose-1,6-bisphosphate + H+ + UDP | cytosol | 2.7.1.11 | PFKP or PFKL or PFKM or CFAP410 | 11945275, 4276999
HMR_7747 | ADP + beta-D-glucose → AMP + beta-D-glucose-6-phosphate + H+ | cytosol | 2.7.1.147 | ADPGK | -
HMR_8360 | ethanol + H2O2 → acetaldehyde + 2 H2O | peroxisome | 1.11.1.6 | CAT | -
G3PD2m: Glycerol-3-Phosphate Dehydrogenase (FAD), Mitochondrial | FAD [mitochondria] + sn-glycerol-3-phosphate [cytosol] → DHAP [cytosol] + FADH2 [mitochondria] | several | 1.1.99.5 | GPD2 | 11385633, 8549872
HMR_4355 | DHAP + erythrose-4-phosphate → sedoheptulose-1,7-bisphosphate | cytosol | 4.1.2.13 | ALDOA or LOC112694756 | 10214945, 2198022, 4052378, 4084320, 6952783

Genes: ADHFE1, PTGR3, ADH5, AKR1A1, ACSS2, ACSS3, ACSS1, LDHB, LDHA, UEVLD, ALDH3B1, ALDH1A3, ALDH3A2, ALDH2, ALDH1B1, ALDH9A1, ALDH7A1, PFKP, PFKL, PFKM, CFAP410, ALDOA, LOC112694756, PKM, TMEM54, HCN3, ENO1, ENO3, ENO2, PGAM1, BPGM, PGK1, MIA3, ACYP1, ACYP2, GAPDH, GPI, TPI1, HKDC1, HK1, ADPGK, HK2, PGM1, PGM5, PGM2, G6PC3, PDHA1, PDHB, DLD, DLAT, GALM, CAT, GPD2